Nucleotide metabolism - Parascardovia denticolens
KEGG pathway pdo01232
Organism: Parascardovia denticolens (Prokaryotes > Bacteria > Actinomycetota > Parascardovia)
The steps and any description are KEGG's general ones. This genome's genes are matched to them by orthology.
Class: Pathway map

## Guanine ribonucleotide biosynthesis, IMP => GDP,GTP (module M00050, partly present)
1. IMP => Xanthosine 5'-phosphate. IMP + NAD+ + H2O <=> Xanthosine 5'-phosphate + NADH + H+ (R01130, EC 1.1.1.205). Catalysed by IMP dehydrogenase: PSDT_0773, PSDT_1077.
2. Xanthosine 5'-phosphate => GMP. ATP + Xanthosine 5'-phosphate + Ammonia <=> AMP + Diphosphate + GMP (R01230, EC 6.3.5.2). Catalysed by GMP synthase (glutamine-hydrolysing): PSDT_0369, PSDT_0915. Alternatively: ATP + Xanthosine 5'-phosphate + L-Glutamine + H2O <=> AMP + Diphosphate + GMP + L-Glutamate (R01231, EC 6.3.5.2). Catalysed by GMP synthase (glutamine-hydrolysing): PSDT_0369, PSDT_0915.
3. GMP <=> GDP. ATP + GMP <=> ADP + GDP (R00332, EC 2.7.4.8). Catalysed by guanylate kinase: PSDT_1213.
4. GDP <=> GTP. Reaction R00330. No gene is listed for this step.

## Adenine ribonucleotide biosynthesis, IMP => ADP,ATP (module M00049, partly present)
1. IMP => N6-(1,2-Dicarboxyethyl)-AMP. GTP + IMP + L-Aspartate <=> GDP + Orthophosphate + N6-(1,2-Dicarboxyethyl)-AMP (R01135, EC 6.3.4.4). Catalysed by adenylosuccinate synthase: PSDT_0081.
2. N6-(1,2-Dicarboxyethyl)-AMP => AMP. N6-(1,2-Dicarboxyethyl)-AMP <=> Fumarate + AMP (R01083, EC 4.3.2.2). Catalysed by adenylosuccinate lyase: PSDT_0450.
3. AMP <=> ADP. ATP + AMP <=> 2 ADP (R00127, EC 2.7.4.3). Catalysed by adenylate kinase: PSDT_1322.
4. ADP <=> ATP. Reaction R00331. No gene is listed for this step.

## Pyrimidine ribonucleotide biosynthesis, UMP => UDP/UTP,CDP/CTP (module M00052, partly present)
1. UMP <=> UDP. ATP + UMP <=> ADP + UDP (R00158, EC 2.7.4.22). Catalysed by uridylate kinase: PSDT_0779.
2. UDP <=> UTP. Reaction R00156. No gene is listed for this step.
3. UTP => CTP. ATP + UTP + Ammonia <=> ADP + Orthophosphate + CTP (R00571, EC 6.3.4.2). Catalysed by CTP synthase: PSDT_0868. Alternatively: ATP + UTP + L-Glutamine + H2O <=> ADP + Orthophosphate + CTP + L-Glutamate (R00573, EC 6.3.4.2). Catalysed by CTP synthase: PSDT_0868.
4. CTP <=> CDP. Reaction R00570. No gene is listed for this step.

## Pyrimidine deoxyribonucleotide biosynthesis, UDP => dTTP (module M00938, partly present)
1. UDP <=> dUDP. Reaction R02018. No gene is listed for this step.
2. dUDP <=> dUTP. Reaction R02331. No gene is listed for this step.
3. dUTP => dUMP. dUTP + H2O <=> dUMP + Diphosphate (R02100, EC 3.6.1.23). Catalysed by dUTP diphosphatase: PSDT_0741.
4. dUMP => dTMP. dUMP + 5,10-Methylenetetrahydrofolate <=> Dihydrofolate + dTMP (R02101, EC 2.1.1.45). Catalysed by thymidylate synthase: PSDT_1134.
5. dTMP => dTDP. ATP + dTMP <=> ADP + dTDP (R02094, EC 2.7.4.9). Catalysed by dTMP kinase: PSDT_0125.
6. dTDP <=> dTTP. Reaction R02093. No gene is listed for this step.

## Further reactions
Adenosine => Inosine. Adenosine + H2O <=> Inosine + Ammonia (R01560, EC 3.5.4.4). Catalysed by purine-nucleoside/S-methyl-5'-thioadenosine phosphorylase / adenosine deaminase: PSDT_1281.
Inosine <=> Hypoxanthine. Inosine + Orthophosphate <=> Hypoxanthine + alpha-D-Ribose 1-phosphate (R01863, EC 2.4.2.1). Catalysed by purine-nucleoside/S-methyl-5'-thioadenosine phosphorylase / adenosine deaminase: PSDT_1281.
Guanosine <=> Guanine. Guanosine + Orthophosphate <=> Guanine + alpha-D-Ribose 1-phosphate (R02147, EC 2.4.2.1). Catalysed by purine-nucleoside/S-methyl-5'-thioadenosine phosphorylase / adenosine deaminase: PSDT_1281.
Adenine <=> AMP. AMP + Diphosphate <=> Adenine + 5-Phospho-alpha-D-ribose 1-diphosphate (R00190, EC 2.4.2.7). Catalysed by adenine phosphoribosyltransferase: PSDT_0803.
Hypoxanthine => IMP. IMP + Diphosphate <=> Hypoxanthine + 5-Phospho-alpha-D-ribose 1-diphosphate (R01132, EC 2.4.2.8). Catalysed by hypoxanthine phosphoribosyltransferase: PSDT_1125.
dGTP => Deoxyguanosine. dGTP + H2O <=> Deoxyguanosine + Triphosphate (R01856, EC 3.1.5.1). Catalysed by dGTPase: PSDT_0621.
Guanine => GMP. GMP + Diphosphate <=> Guanine + 5-Phospho-alpha-D-ribose 1-diphosphate (R01229, EC 2.4.2.22, 2.4.2.8). Catalysed by hypoxanthine phosphoribosyltransferase: PSDT_1125; xanthine phosphoribosyltransferase: PSDT_0882.
dGMP <=> dGDP. ATP + dGMP <=> ADP + dGDP (R02090, EC 2.7.4.8). Catalysed by guanylate kinase: PSDT_1213.
Uracil => UMP. UMP + Diphosphate <=> Uracil + 5-Phospho-alpha-D-ribose 1-diphosphate (R00966, EC 2.4.2.9). Catalysed by uracil phosphoribosyltransferase: PSDT_0066.
Uridine => Uracil. Uridine + H2O <=> Uracil + D-Ribose (R01080, EC 3.2.2.3). Catalysed by inosine/uridine nucleosidase: PSDT_0554.
dUMP => dUDP. ATP + dUMP <=> ADP + dUDP (R02098, EC 2.7.4.9). Catalysed by dTMP kinase: PSDT_0125.
Deoxyuridine => dUMP. ATP + Deoxyuridine <=> ADP + dUMP (R02099, EC 2.7.1.21). Catalysed by thymidine kinase: PSDT_1148.
dCTP => dUTP. dCTP + H2O <=> dUTP + Ammonia (R02325, EC 3.5.4.13). Catalysed by dCTP deaminase: PSDT_0044.
Thymidine => dTMP. ATP + Thymidine <=> ADP + dTMP (R01567, EC 2.7.1.21). Catalysed by thymidine kinase: PSDT_1148.
dTTP => dTMP. dTTP + H2O <=> dTMP + Diphosphate (R11323, EC 3.6.1.-). Catalysed by nucleoside triphosphate pyrophosphatase: PSDT_0165.
Inosine => Hypoxanthine. Inosine + H2O <=> Hypoxanthine + D-Ribose (R01770, EC 3.2.2.2). Catalysed by inosine/uridine nucleosidase: PSDT_0554.
Adenosine <=> Adenine. Adenosine + Orthophosphate <=> Adenine + alpha-D-Ribose 1-phosphate (R01561, EC 2.4.2.1). Catalysed by purine-nucleoside/S-methyl-5'-thioadenosine phosphorylase / adenosine deaminase: PSDT_1281.
Xanthine => Xanthosine 5'-phosphate. Xanthosine 5'-phosphate + Diphosphate <=> Xanthine + 5-Phospho-alpha-D-ribose 1-diphosphate (R02142, EC 2.4.2.22, 2.4.2.8). Catalysed by hypoxanthine phosphoribosyltransferase: PSDT_1125; xanthine phosphoribosyltransferase: PSDT_0882.
ATP => dATP. ATP + Formate <=> dATP + CO2 + H2O (R11634, EC 1.1.98.6). Catalysed by ribonucleoside-triphosphate reductase (formate): PSDT_1411.
GTP => dGTP. GTP + Formate <=> dGTP + CO2 + H2O (R11633, EC 1.1.98.6). Catalysed by ribonucleoside-triphosphate reductase (formate): PSDT_1411.
UTP => UMP. UTP + H2O <=> UMP + Diphosphate (R00662, EC 3.6.1.-). Catalysed by nucleoside triphosphate pyrophosphatase: PSDT_0165.
UTP => dUTP. UTP + Formate <=> dUTP + CO2 + H2O (R11635, EC 1.1.98.6). Catalysed by ribonucleoside-triphosphate reductase (formate): PSDT_1411.
CTP => CMP. CTP + H2O <=> CMP + Diphosphate (R00515, EC 3.6.1.-). Catalysed by nucleoside triphosphate pyrophosphatase: PSDT_0165.
CTP => dCTP. CTP + Formate <=> dCTP + CO2 + H2O (R11636, EC 1.1.98.6). Catalysed by ribonucleoside-triphosphate reductase (formate): PSDT_1411.
XTP => Xanthosine 5'-phosphate. XTP + H2O <=> Xanthosine 5'-phosphate + Diphosphate (R02720, EC 3.6.1.66). Catalysed by XTP/dITP diphosphohydrolase: PSDT_0280.
dITP => 2'-Deoxyinosine 5'-phosphate. dITP + H2O <=> 2'-Deoxyinosine 5'-phosphate + Diphosphate (R03531, EC 3.6.1.66). Catalysed by XTP/dITP diphosphohydrolase: PSDT_0280.
dAMP <=> dADP. ATP + dAMP <=> ADP + dADP (R01547, EC 2.7.4.3). Catalysed by adenylate kinase: PSDT_1322.
